AGORA2 Campylobacter coli 59 2: CoA synthesis
Organism: Campylobacter coli 59 2
12 reactions and 11 genes.

1. acyl-carrier protein synthase, EC 2.7.8.7
   apoprotein + CoA => acyl carrier protein + H+ + adenosine 3,5-bismonophosphate(4-)  (cytosol)
   Genes: CCO6_RS09015

2. ATP:Pantothenate 4-Phosphotransferase, EC 2.7.1.33
   ATP + pantetheine <=> ADP + H+ + Pantetheine 4-phosphate  (cytosol)
   Genes: 887283.3.940_9.peg

3. Phosphopantetheine Adenylyltransferase (Ec 2.7.7.3)
   ATP + H+ + Pantetheine 4-phosphate => Dephospho-CoA + Diphosphate  (cytosol)
   Genes: 887283.3.546_15.peg

4. Dephospho Coenzyme A Kinase, EC 2.7.1.24
   ATP + Dephospho-CoA => ADP + CoA + H+  (cytosol)
   Genes: 887283.3.1477_12.peg

5. 2 dehydropantoate formaldehyde lyase 3 methyl 2 oxobutanoate forming
   2-Dehydropantoate <=> 3-methyl-2-oxobutanoate + formaldehyde  (cytosol)
   Genes: CCO6_RS03560

6. 3-methyl-2-oxobutanoate hydroxymethyltransferase, EC 2.1.2.11
   3-methyl-2-oxobutanoate + H2O + 5,10-Methylenetetrahydrofolate => 2-Dehydropantoate + 5,6,7,8-Tetrahydrofolate  (cytosol)
   Genes: 887283.3.270.peg

7. 2 dehydropantoate 2 reductase, EC 1.1.1.169
   2-Dehydropantoate + H+ + NADPH <=> NADP+ + (R)-Pantoate  (cytosol)
   Genes: WP_002818779.1 or CCO6_RS04230

8. pantothenate synthase, EC 6.3.2.1
   beta-alanine + ATP + (R)-Pantoate => AMP + H+ + (R)-Pantothenate + Diphosphate  (cytosol)
   Genes: 887283.3.271.peg

9. Pantothenate Kinase, EC 2.7.1.33
   ATP + (R)-Pantothenate => D-4-Phosphopantothenate + ADP + H+  (cytosol)
   Genes: 887283.3.940_9.peg

10. Phosphopantothenate-Cysteine Ligase, EC 6.3.2.-, 6.3.2.5
   D-4-Phosphopantothenate + ATP + L-cysteine => N-((R)-4-Phosphopantothenoyl)-L-cysteine + AMP + H+ + Diphosphate  (cytosol)
   Genes: CCO6_RS05655

11. Phosphopantothenoylcysteine Decarboxylase, EC 4.1.1.36
   N-((R)-4-Phosphopantothenoyl)-L-cysteine + H+ => CO2 + Pantetheine 4-phosphate  (cytosol)
   Genes: 887283.3.723.peg

12. (R)-4-Phosphopantothenate:L-Cysteine Ligase Ec:6.3.2.5
   D-4-Phosphopantothenate + CTP + L-cysteine => N-((R)-4-Phosphopantothenoyl)-L-cysteine + CMP + H+ + Diphosphate  (cytosol)
   Genes: 887283.3.723.peg

Genes: CCO6_RS03560, CCO6_RS09015, 887283.3.1477_12.peg, WP_002818779.1, CCO6_RS04230, 887283.3.270.peg, 887283.3.271.peg, 887283.3.940_9.peg, 887283.3.723.peg, CCO6_RS05655, 887283.3.546_15.peg